One subsystem of Bacteroides finegoldii DSM 17565 (cgj-tang/MAMBO_MCMC_run), a genome-scale metabolic model of Bacteroides finegoldii DSM 17565: 19 reactions and 35 genes.
The model file names no subsystems; reactions are grouped by the subsystem or pathway that their identifiers have in BiGG, VMH, KEGG or MetaCyc, so a group may be only a fragment of its pathway.

1. 6-phospho-beta-glucosidase, EC 3.2.1.86
   H2O + Salicin 6-phosphate => 2-(Hydroxymethyl)phenol + D-Glucose 6-phosphate  (cytosol)

2. glucose-6-phosphate isomerase, EC 5.3.1.9
   D-Glucose 6-phosphate <=> D-Fructose 6-phosphate  (cytosol)
   Genes: 483215.6.peg.1607 [g503]

3. beta-D-Glucose 6-phosphate ketol-isomerase, EC 5.3.1.9
   beta-D-glucose 6-phosphate <=> D-Fructose 6-phosphate  (cytosol)
   Genes: 0000000.0.peg.1607 [g275]

4. phosphofructokinase, EC 2.7.1.11
   ATP + D-Fructose 6-phosphate => ADP + D-Fructose 1,6-bisphosphate + H+  (cytosol)
   Genes: 483215.6.peg.1194 [g492] or 483215.6.peg.1539 [g493] or 483215.6.peg.3129 [g494]

5. fructose-bisphosphate aldolase, EC 4.1.2.13
   D-Fructose 1,6-bisphosphate <=> Dihydroxyacetone phosphate + Glyceraldehyde 3-phosphate  (cytosol)
   Genes: 483215.6.peg.1190 [g247] or 483215.6.peg.3081 [g248] or 483215.6.peg.3373 [g249]

6. triose-phosphate isomerase, EC 5.3.1.1
   Dihydroxyacetone phosphate <=> Glyceraldehyde 3-phosphate  (cytosol)
   Genes: 483215.6.peg.729 [g619]

7. glyceraldehyde-3-phosphate dehydrogenase, EC 1.2.1.12
   Glyceraldehyde 3-phosphate + NAD+ + phosphate <=> 3-Phospho-D-glyceroyl phosphate + H+ + NADH  (cytosol)
   Genes: 483215.6.peg.3578 [g283]

8. phosphoglycerate kinase, EC 2.7.2.3
   3-Phospho-D-glycerate + ATP <=> 3-Phospho-D-glyceroyl phosphate + ADP  (cytosol)
   Genes: 483215.6.peg.3387 [g504]
   KEGG R01512

9. fructose-bisphosphatase, EC 3.1.3.11
   D-Fructose 1,6-bisphosphate + H2O => D-Fructose 6-phosphate + phosphate  (cytosol)
   Genes: 483215.6.peg.2308 [g253]

10. Pyrophosphate--fructose 6-phosphate 1-phosphotransferase, beta subunit (EC 2.7.1.90)
   D-Fructose 6-phosphate + Diphosphate => D-Fructose 1,6-bisphosphate + H+ + phosphate  (cytosol)
   Genes: 483215.6.peg.3680 [g495]

11. enolase, EC 4.2.1.11
   D-Glycerate 2-phosphate <=> H2O + Phosphoenolpyruvate  (cytosol)
   Genes: 483215.6.peg.3055 [g240]

12. pyruvate kinase, EC 3.4.2.1
   ADP + H+ + Phosphoenolpyruvate => ATP + pyruvate  (cytosol)
   Genes: 0000000.0.peg.102 [g560]

13. aldose 1-epimerase (glucose), reversible, EC 5.1.3.3
   beta D-glucose <=> D-glucose  (cytosol)
   Genes: 0000000.0.peg.2218 [g277] or 0000000.0.peg.2226 [g278]

14. hexokinase (D-glucose:ATP), EC 1.1.1.35
   ATP + D-glucose => ADP + D-Glucose 6-phosphate + H+  (cytosol)
   Genes: 483215.6.peg.1592 [g324] or 483215.6.peg.3013 [g325] or 483215.6.peg.3346 [g326]

15. glycine-cleavage complex, EC 1.8.1.4
   Dihydrolipolprotein + NAD+ => H+ + Lipoylprotein + NADH  (cytosol)
   Genes: (0000000.0.peg.2056 [g287] and 0000000.0.peg.3329 [g289]) or 0000000.0.peg.3329 [g289] or 0000000.0.peg.3540 [g290]

16. ATPD-glucose 6-phosphotransferase, EC 2.7.1.1
   ATP + beta D-glucose => ADP + beta-D-glucose 6-phosphate + H+  (cytosol)
   Genes: 0000000.0.peg.1592 [g329] or 0000000.0.peg.3013 [g330] or 0000000.0.peg.3346 [g331]

17. phosphoglucomutase, EC 5.4.2.2
   beta D-Glucose 1-phosphate <=> beta-D-glucose 6-phosphate  (cytosol)
   Genes: 0000000.0.peg.1609 [g513] and 0000000.0.peg.1610 [g514]

18. pyruvate dehydrogenase (dihydrolipoamide dehydrogenase), EC 1.8.1.4
   dihydrolipoamide + NAD+ => H+ + lipoamide + NADH  (cytosol)
   Genes: 0000000.0.peg.2905 [g482] or (0000000.0.peg.2912 [g483] and 0000000.0.peg.2913 [g484]) or 0000000.0.peg.3540 [g290] or 0000000.0.peg.456 [g485]

19. phosphoglycerate mutase, EC 5.4.2.1
   D-Glycerate 2-phosphate <=> 3-Phospho-D-glycerate  (cytosol)
   Genes: 483215.6.peg.1191 [g509] or 483215.6.peg.3082 [g510] or 483215.6.peg.3189 [g511]
   KEGG R01518

Subsystem: Glycolysis / Gluconeogenesis